# Cardiolipin Biosynthesis CL(13:0/a-13:0/15:0/i-20:0) (PW197749)

Organism: Homo sapiens
Category: Metabolic

## Reactions among these elements
1. Dihydroxyacetone phosphate + NADH => Glycerol 3-phosphate + NAD; catalyst: Glycerol-3-phosphate dehydrogenase [NAD(+)], cytoplasmic (GPD1)

## Proteins
Glycerol-3-phosphate dehydrogenase [NAD(+)], cytoplasmic (GPD1, P21695); 1-Acyl-sn-glycerol-3-phosphate acyltransferase epsilon (AGPAT5, Q9NUQ2); Phosphatidate cytidylyltransferase 2 (CDS2, O95674); CDP-diacylglycerol--glycerol-3-phosphate 3-phosphatidyltransferase, mitochondrial (PGS1, Q32NB8); Phosphatidylglycerophosphatase and protein-tyrosine phosphatase 1 (PTPMT1, Q8WUK0); Cardiolipin synthase (CRLS1, Q9UJA2); Glycerol-3-phosphate acyltransferase

## Genes in the diagram
GPAM

## Metabolites
Anteisotridecanoyl-CoA; Coenzyme A; Cytidine monophosphate; Cytidine triphosphate; Dihydroxyacetone phosphate; Glycerol 3-phosphate; Hydrogen Ion; NAD; NADH; PG(16:0/16:0); Phosphate; Pyrophosphate; Tridecanoyl-CoA; Water

## Summary
Cardiolipin (CL) is an important component of the inner mitochondrial membrane where it constitutes about 20% of the total lipid composition. It is essential for the optimal function of numerous enzymes that are involved in mitochondrial energy metabolism (Wikipedia). Cardiolipin biosynthesis occurs mainly in the mitochondria, but there also exists an alternative synthesis route for CDP-diacylglycerol that takes place in the endoplasmic reticulum. This second route may supplement this pathway. All membrane-localized enzymes are coloured dark green in the image. First, dihydroxyacetone phosphate (or glycerone phosphate) from glycolysis is used by the cytosolic enzyme glycerol-3-phosphate dehydrogenase [NAD(+)] to synthesize sn-glycerol 3-phosphate. Second, the mitochondrial outer membrane enzyme glycerol-3-phosphate acyltransferase esterifies an acyl-group to the sn-1 position of sn-glycerol 3-phosphate to form 1-acyl-sn-glycerol 3-phosphate (lysophosphatidic acid or LPA). Third, the enzyme 1-acyl-sn-glycerol-3-phosphate acyltransferase converts LPA into phosphatidic acid (PA or 1,2-diacyl-sn-glycerol 3-phosphate) by esterifying an acyl-group to the sn-2 position of the glycerol backbone. PA is then transferred to the inner mitochondrial membrane to continue cardiolipin synthesis. Fourth, magnesium-dependent phosphatidate cytidylyltransferase catalyzes the conversion of PA into CDP-diacylglycerol. Fifth, CDP-diacylglycerol--glycerol-3-phosphate 3-phosphatidyltransferase synthesizes phosphatidylglycerophosphate (PGP). Sixth, phosphatidylglycerophosphatase and protein-tyrosine phosphatase dephosphorylates PGP to form phosphatidylglycerol (PG). Last, cardiolipin synthase catalyzes the synthesis of cardiolipin by transferring a phosphatidyl group from a second CDP-diacylglycerol to PG. It requires a divalent metal cation cofactor.

## References
PMID 16678169, PMID 21173190, PMID 22409430, PMID 16460752